One subsystem of AGORA2 Staphylococcus epidermidis UC7032, a genome-scale metabolic model of Staphylococcus epidermidis UC7032, version 2.01: 10 reactions and 10 genes.

1. glutamate-1-semialdehyde aminotransferase, EC 5.4.3.8
   L-Glutamate 1-semialdehyde ⇌ 5-Amino-4-oxopentanoate  (cytosol)
   Genes: L086_RS09535 or L086_RS01630
   MetaNetX MNXR2422

2. Porphobilinogen Synthase, EC 4.2.1.24
   2 5-Amino-4-oxopentanoate → 2 H2O + H+ + Porphobilinogen  (cytosol)
   Genes: L086_RS01635
   Rhea 24067; KEGG R00036; MetaNetX MNXR103095

3. Hydroxymethylbilane Synthase, EC 2.5.1.61, 4.3.1.8
   H2O + 4 Porphobilinogen → Hydroxymethylbilane + 4 Ammonium  (cytosol)
   Genes: L086_RS01645
   Rhea 13188; KEGG R00084; MetaNetX MNXR100658

4. Uroporphyrinogen-Iii Synthase, EC 4.2.1.75
   Hydroxymethylbilane → H2O + Uroporphyrinogen III  (cytosol)
   Genes: L086_RS01640
   KEGG R03165; MetaNetX MNXR105139

5. Uroporphyrinogen Decarboxylase (Uroporphyrinogen Iii), EC 4.1.1.37
   4 H+ + Uroporphyrinogen III → 4 CO2 + Coproporphyrinogen III  (cytosol)
   Genes: L086_RS00580
   KEGG R03197; MetaNetX MNXR105140

6. Coproporphyrinogen Oxidase (O2 Required), EC 1.3.3.3
   Coproporphyrinogen III + 2 H+ + O2 → 2 CO2 + 2 H2O + Protoporphyrinogen IX  (cytosol)
   Genes: L086_RS01305
   Rhea 18260; KEGG R03220; MetaNetX MNXR96880

7. protoporphyrin hydrolase, EC 1.3.3.4
   3 O2 + 2 Protoporphyrinogen IX → 6 H2O + 2 Protoporphyrin  (cytosol)
   Genes: L086_RS00570
   MetaNetX MNXR69777

8. Ferrochelatase, Cytosol
   Fe2+ + Protoporphyrin → 2 H+ + Protoheme  (cytosol)
   Genes: L086_RS00575
   MetaNetX MNXR70157

9. Heme O synthase, EC 2.5.1.-
   Farnesyl diphosphate + H2O + Protoheme → Heme O + Diphosphate  (cytosol)
   Genes: L086_RS08160
   MetaNetX MNXR83103

10. uroporphyrinogen decarboxylase (uroporphyrinogen I), EC 4.1.1.37
   UroporphyrinogenI + 4 H+ → 4 CO2 + Coproporphyrinogen I  (cytosol)
   Genes: L086_RS00580
   MetaNetX MNXR5289

Genes: L086_RS01305, L086_RS00575, L086_RS09535, L086_RS01630, L086_RS08160, L086_RS01645, L086_RS01635, L086_RS00570, L086_RS01640, L086_RS00580

Subsystem: Heme synthesis